Model Exported from COBRA Toolbox (duartetorreserick/Genome-scale_metabolic_reconstruction): L-lysine biosynthesis I
Organism: an organism or community that the file does not name
5 reactions and 8 genes.
The model file names no subsystems; reactions are grouped by the subsystem or pathway that their identifiers have in BiGG, VMH, KEGG or MetaCyc, so a group may be only a fragment of its pathway.

- pyruvate + L-aspartate 4-semialdehyde => H+ + H2O + (2S,4S)-4-hydroxy-2,3,4,5-tetrahydrodipicolinate in the cytosol. L-Aspartate-4-semialdehyde hydro-lyase (adding pyruvate and (EC 4.3.3.7), encoded by G_PHVUL.010G085500 or G_PHVUL.008G075400.
- ATP + L-aspartate => ADP + L-aspartyl-4-phosphate in the cytosol. ATP:L-aspartate 4-phosphotransferase (EC 2.7.2.4), encoded by G_PHVUL.011G012000 or G_PHVUL.004G070100 or G_PHVUL.001G265600.
- phosphate + NADP+ + L-aspartate 4-semialdehyde <=> H+ + NADPH + L-aspartyl-4-phosphate in the cytosol. L-Aspartate-4-semialdehyde:NADP+ oxidoreductase (phosphorylating) (EC 1.2.1.11), encoded by G_PHVUL.002G323900.
- L,L-diaminopimelate => meso-diaminopimelate in the cytosol. LL-2,6-Diaminoheptanedioate 2-epimerase (EC 5.1.1.7), encoded by G_PHVUL.001G170900.
- H+ + meso-diaminopimelate => CO2 + L-lysine in the cytosol. meso-2,6-Diaminoheptanedioate carboxy-lyase (EC 4.1.1.20), encoded by G_PHVUL.001G177300.

Genes: G_PHVUL.010G085500, G_PHVUL.008G075400, G_PHVUL.011G012000, G_PHVUL.004G070100, G_PHVUL.001G265600, G_PHVUL.001G177300, G_PHVUL.001G170900, G_PHVUL.002G323900